Lactobacillus rhamnosus strain Lrh33 (Tjmoutinho/Lactobacillus): Sphingolipid metabolism
Organism: Lacticaseibacillus rhamnosus
4 reactions and 6 genes.
The model file names no subsystems; reactions are grouped by the subsystem or pathway that their identifiers have in BiGG, VMH, KEGG or MetaCyc, so a group may be only a fragment of its pathway.

1. beta-D-Galactosyl-1,4-beta-D-glucosylceramide galactohydrolase (rxn11567_c), EC 3.2.1.23
   H2O + LacCer ⇌ Galactose + Glucocerebroside  (cytosol)
   Genes: 47715_._171_._peg_._1087

2. beta-D-Galactosyl-1,4-beta-D-glucosylceramide galactohydrolase (rxn02409_c), EC 3.2.1.23
   H2O + LacCer ⇌ beta D-Galactose + Glucocerebroside  (cytosol)
   Genes: 47715_._171_._peg_._1087

3. Sphingomyelin cholinephosphohydrolase (rxn01844_c), EC 3.1.4.12
   H2O + Sphingomyelin ⇌ H+ + Ceramide + Phosphocholine  (cytosol)
   Genes: 47715_._171_._peg_._2465 or 47715_._171_._peg_._2536

4. Acylneuraminyl hydrolase (rxn02821_c), EC 3.2.1.18
   Neu5Ac + Cerebroside ⇌ H2O + GM4  (cytosol)
   Genes: 47715_._171_._peg_._1870 or 47715_._171_._peg_._354 or 47715_._171_._peg_._649